One subsystem of 1236608.7 (emmamglass/PATHGENN), a genome-scale metabolic model of Moraxella catarrhalis BBH18: 5 reactions and 4 genes.
The model file names no subsystems; reactions are grouped by the subsystem or pathway that their identifiers have in BiGG, VMH, KEGG or MetaCyc, so a group may be only a fragment of its pathway.
Gene identifiers with a prefix, such as bme:BMEI1779, appear to be sequence matches in KEGG and can belong to other species.

1. Hexokinase, EC 2.7.1.1, 2.7.1.4
   FRUCTOSE + ATP <-> ADP + H+ + 6-O-phosphonato-beta-D-fructofuranose  (cytosol)
   Genes: bme:BMEI1779

2. Sucrose-Phosphatase, EC 3.1.3.24
   6-Phosphosucrose + H2O -> Sucrose + Phosphate  (cytosol)
   Genes: nwr:E3U44_09995

3. UDP glucuronic epimerase, EC 5.1.3.6
   UDPglucuronate <-> UDPgalacturonate  (cytosol)
   Genes: deo:CAY53_10930

4. Maltose-6'-phosphate 6-phosphoglucohydrolase, EC 3.2.1.122
   maltose-6-phosphate + H2O <-> ALPHA-D-GLUCOSE + 6-O-phosphonato-alpha-D-glucopyranose  (cytosol)
   Genes: elp:P12B_c3817

5. Alpha,Alpha-Trehalose-6-Phosphate Phosphoglucohydrolase, EC 3.2.1.122
   Trehalose 6-phosphate + H2O <-> ALPHA-D-GLUCOSE + 6-O-phosphonato-alpha-D-glucopyranose  (cytosol)
   Genes: elp:P12B_c3817

Subsystem: Starch and sucrose metabolism